Leptolyngbya_sp.O-77 (paromita98/RECONSTRUCTION-OF-GENOME-SCALE-METABOLIC-MODEL): coenzyme B biosynthesis
Organism: an organism or community that the file does not name
5 reactions and 2 genes.

reaction | equation | compartment | EC | gene rule | PMID
acetyl-CoA:2-oxoglutarate C-acetyltransferase (thioester-hydrolysing, carboxymethyl forming) | H+ + CoA + Homocitrate <-> H2O + 2-Oxoglutarate + Acetyl-CoA | cytosol | 2.3.3.14, 4.1.3.21 | NZ_AP017367_1_5241437_5240370 | -
Isocitrate:NAD+ oxidoreductase (decarboxylating) | NAD + Isocitrate -> CO2 + NADH + 2-Oxoglutarate | cytosol | 1.1.1.87, 1.1.1.286 | NZ_AP017367_1_838954_840021 | -
(1R,2S)-1-hydroxybutane-1,2,4-tricarboxylate:NAD+ oxidoreductase (decarboxylating) | NAD + Homoisocitrate -> CO2 + NADH + 2-Oxoadipate | cytosol | 1.1.1.87, 1.1.1.286 | NZ_AP017367_1_838954_840021 | -
Isocitrate:NAD+ oxidoreductase (decarboxylating) | NAD + D-threo-Isocitric acid -> CO2 + NADH + 2-Oxoglutarate | cytosol | 1.1.1.87, 1.1.1.286 | NZ_AP017367_1_838954_840021 | -
Isocitrate:NAD+ oxidoreductase (decarboxylating) | NAD + D-erythro-Isocitric acid -> CO2 + NADH + 2-Oxoglutarate | cytosol | 1.1.1.87, 1.1.1.286 | NZ_AP017367_1_838954_840021 | -

Genes: NZ_AP017367_1_5241437_5240370, NZ_AP017367_1_838954_840021